One subsystem of ec042 (PaulineGHG/aucomana), a genome-scale metabolic model of an organism or community that the file does not name: 3 reactions and 7 genes.

1. aspartate-semialdehyde dehydrogenase
   NADP+ + L-aspartate 4-semialdehyde + phosphate ⇌ L-aspartyl-4-phosphate + NADPH + H+  (cytosol)
   Genes: (EC042_2560) or (EC042_3700)

2. bifunctional aspartokinase/homoserine dehydrogenase II]
   L-aspartate + ATP → L-aspartyl-4-phosphate + ADP  (cytosol)
   Genes: (EC042_4314) or (EC042_4393) or (EC042_0001) or (EC042_2660)

3. dihydrodipicolinate synthase
   pyruvate + L-aspartate 4-semialdehyde → (2S,4S)-4-hydroxy-2,3,4,5-tetrahydrodipicolinate + H2O + H+  (cytosol)
   Genes: EC042_2679

Subsystem: dipicolinate biosynthesis